A KEGG organism pathway
Organism: Wolbachia endosymbiont of Onchocerca ochengi (Prokaryotes > Bacteria > Alphaproteobacteria > Wolbachia)
Derived from the reference map by orthology, which does not show that the pathway is active here.

Reactions:
  Enzyme N6-(dihydrolipoyl)lysine => Enzyme N6-(lipoyl)lysine. Enzyme N6-(dihydrolipoyl)lysine + NAD+ <=> Enzyme N6-(lipoyl)lysine + NADH + H+ (R07618, EC 1.8.1.4). Catalysed by dihydrolipoyl dehydrogenase: wOo_00040, wOo_09510.
  Propanoyl-CoA => (S)-Methylmalonyl-CoA. ATP + Propanoyl-CoA + HCO3- <=> ADP + Orthophosphate + (S)-Methylmalonyl-CoA (R01859, EC 6.4.1.3). Catalysed by propionyl-CoA carboxylase alpha subunit: wOo_00540; propionyl-CoA carboxylase beta subunit: wOo_02180.

The pathway described above: Valine, leucine and isoleucine degradation - Wolbachia endosymbiont of Onchocerca ochengi
KEGG pathway woo00280
Class: Metabolism > Amino acid metabolism
